One subsystem of 2508949.3 (emmamglass/ProbioticsAndWomensHealth), a genome-scale metabolic model of Candidatus Borkfalkia ceftriaxoniphila: 15 reactions and 11 genes.
The model file names no subsystems; reactions are grouped by the subsystem or pathway that their identifiers have in BiGG, VMH, KEGG or MetaCyc, so a group may be only a fragment of its pathway.
The model names genes by KEGG entries, such as lne:FZC33_26180. These are probably homologs, not this organism's own genes.

1. RXN-6321, EC 2.1.2.10
   5-Formyltetrahydrofolate + H+ → 5-10-Methenyltetrahydrofolate + H2O  (cytosol)
   Genes: lne:FZC33_26180

2. N2-Formyl-N1-(5-phospho-D-ribosyl)glycinamide formyltransferase, EC 2.1.2.2
   2 H+ + Tetrahydrofolate + N-Formyl-GAR ⇌ GAR + H2O + 5-10-Methenyltetrahydrofolate  (cytosol)
   Genes: cpat:CLPA_c24740

3. Methenyltetrahydrofolate Cyclohydrolase, EC 3.5.4.9
   H+ + 10-Formyltetrahydrofolate ⇌ H2O + 5-10-Methenyltetrahydrofolate  (cytosol)
   Genes: rus:RBI_I01153

4. Methylenetetrahydrofolate Dehydrogenase (Nadp+), EC 1.5.1.5
   NADPH + 5-10-Methenyltetrahydrofolate ⇌ NADP + 5-10-Methylenetetrahydrofolate  (cytosol)
   Genes: rus:RBI_I01153

5. 5-Methyltetrahydrofolate:Nad+ Oxidoreductase, EC 1.5.1.20
   NADH + H+ + 5-10-Methylenetetrahydrofolate ⇌ NAD + 5-Methyltetrahydrofolate  (cytosol)
   Genes: hsd:SD1D_0249 or bbar:RHAL1_02630

6. 5,10-methylenetetrahydrofolate reductase (FADH)-(NADP), EC 1.5.1.20
   NADPH + H+ + 5-10-Methylenetetrahydrofolate ⇌ NADP + 5-Methyltetrahydrofolate  (cytosol)
   Genes: hsd:SD1D_0249 or bbar:RHAL1_02630

7. 5-Formyltetrahydrofolate Cyclo-Ligase, EC 6.3.3.2
   ATP + 5-Formyltetrahydrofolate → ADP + Phosphate + 5-10-Methenyltetrahydrofolate  (cytosol)
   Genes: cah:CAETHG_0286

8. Formate--Tetrahydrofolate Ligase, EC 6.3.4.3
   ATP + Formate + Tetrahydrofolate ⇌ ADP + Phosphate + 10-Formyltetrahydrofolate  (cytosol)
   Genes: toc:Toce_0802 or asac:ATHSA_0965

9. 10-Formyltetrahydrofolate:L-methionyl-tRNA N-formyltransferase, EC 2.1.2.9
   L-Methionyl-tRNA + 10-Formyltetrahydrofolate ⇌ N-Formylmethionyl-tRNA + H+ + Tetrahydrofolate  (cytosol)
   Genes: gao:A2G06_15785 or esi:Exig_1926

10. 5,6,7,8-Tetrahydrofolate:Nadp+ Oxidoreductase, EC 1.5.1.3
   Folate + 2 NADPH + 2 H+ ⇌ 2 NADP + Tetrahydrofolate  (cytosol)
   Genes: amij:EQM06_10075

11. 5,6,7,8-tetrahydrofolate:NADP+ oxidoreductase, EC 1.5.1.3
   NADP + Tetrahydrofolate ⇌ NADPH + H+ + Dihydrofolate  (cytosol)
   Genes: amij:EQM06_10075

12. Dihydrofolate:NAD+ oxidoreductase, EC 1.5.1.3
   NAD + Dihydrofolate ⇌ NADH + H+ + Folate  (cytosol)
   Genes: amij:EQM06_10075

13. 5,6,7,8-Tetrahydrofolate:NAD+ oxidoreductase, EC 1.5.1.3
   2 NAD + Tetrahydrofolate ⇌ 2 NADH + 2 H+ + Folate  (cytosol)
   Genes: amij:EQM06_10075

14. Dihydrofolate:NADP+ oxidoreductase, EC 1.5.1.3
   NADP + Dihydrofolate ⇌ NADPH + H+ + Folate  (cytosol)
   Genes: amij:EQM06_10075

15. 5,6,7,8-Tetrahydrofolate:NAD+ oxidoreductase, EC 1.5.1.3
   NADH + H+ + Dihydrofolate ⇌ NAD + Tetrahydrofolate  (cytosol)
   Genes: amij:EQM06_10075

Subsystem: One carbon pool by folate